KBase model GCF_000190435.1: Reactions with no subsystem (part 2 of 2)
Organism: Sphaerochaeta globosa str. Buddy
188 reactions and 163 genes.

87. 8-methyl-3-oxo-decanoyl-ACP:NADP+ oxidoreductase, EC 1.1.1.0
   NADPH + H+ + 8-methyl-3-oxo-decanoyl-ACP <=> NADP + 8-methyl-3-hydroxy-decanoyl-ACP  (cytosol)
   Genes: SPIBUDDY_RS02345 and SPIBUDDY_RS02580 and SPIBUDDY_RS08420 and SPIBUDDY_RS02555 and SPIBUDDY_RS08160

88. 8-methyl-3-hydroxy-decanoyl-ACP hydro-lyase, EC 4.2.1.0
   8-methyl-3-hydroxy-decanoyl-ACP => H2O + 8-methyl-trans-dec-2-enoyl-ACP  (cytosol)

89. 8-methyl-trans-dec-2-enoyl-ACP:NAD+ oxidoreductase (A-specific), EC 1.3.1.0
   NADH + H+ + 8-methyl-trans-dec-2-enoyl-ACP => NAD + 8-methyl-decanoyl-ACP  (cytosol)
   Genes: SPIBUDDY_RS11090

90. 8-methyl-decanoyl-ACP:malonyl-[acyl-carrier-protein] C-acyltransferase (decarboxylating), EC 2.3.1.0
   Malonyl-acyl-carrierprotein- + 8-methyl-decanoyl-ACP => CO2 + ACP + 10-methyl-3-oxo-dodecanoyl-ACP  (cytosol)
   Genes: SPIBUDDY_RS02355 and SPIBUDDY_RS02340

91. 10-methyl-3-oxo-dodecanoyl-ACP:NADP+ oxidoreductase, EC 1.1.1.0
   NADPH + H+ + 10-methyl-3-oxo-dodecanoyl-ACP <=> NADP + 10-methyl-3-hydroxy-dodecanoyl-ACP  (cytosol)
   Genes: SPIBUDDY_RS02345 and SPIBUDDY_RS02580 and SPIBUDDY_RS08420 and SPIBUDDY_RS02555 and SPIBUDDY_RS08160

92. 10-methyl-3-hydroxy-dodecanoyl-ACP hydro-lyase, EC 4.2.1.0
   10-methyl-3-hydroxy-dodecanoyl-ACP => H2O + 10-methyl-trans-dodec-2-enoyl-ACP  (cytosol)

93. 10-methyl-trans-dodec-2-enoyl-ACP:NAD+ oxidoreductase (A-specific), EC 1.3.1.0
   NADH + H+ + 10-methyl-trans-dodec-2-enoyl-ACP => NAD + 10-methyl-dodecanoyl-ACP  (cytosol)
   Genes: SPIBUDDY_RS11090

94. 10-methyl-dodecanoyl-ACP:malonyl-[acyl-carrier-protein] C-acyltransferase (decarboxylating), EC 2.3.1.0
   Malonyl-acyl-carrierprotein- + 10-methyl-dodecanoyl-ACP => CO2 + ACP + 12-methyl-3-oxo-tetra-decanoyl-ACP  (cytosol)
   Genes: SPIBUDDY_RS02355 and SPIBUDDY_RS02340

95. 12-methyl-3-oxo-tetra-decanoyl-ACP:NADP+ oxidoreductase, EC 1.1.1.0
   NADPH + H+ + 12-methyl-3-oxo-tetra-decanoyl-ACP <=> NADP + 12-methyl-3-hydroxy-tetra-decanoyl-ACP  (cytosol)
   Genes: SPIBUDDY_RS02345 and SPIBUDDY_RS02580 and SPIBUDDY_RS08420 and SPIBUDDY_RS02555 and SPIBUDDY_RS08160

96. 12-methyl-3-hydroxy-tetra-decanoyl-ACP hydro-lyase, EC 4.2.1.0
   12-methyl-3-hydroxy-tetra-decanoyl-ACP => H2O + 12-methyl-trans-tetra-dec-2-enoyl-ACP  (cytosol)

97. 12-methyl-trans-tetra-dec-2-enoyl-ACP:NAD+ oxidoreductase (A-specific), EC 1.3.1.0
   NADH + H+ + 12-methyl-trans-tetra-dec-2-enoyl-ACP => NAD + 12-methyl-tetra-decanoyl-ACP  (cytosol)
   Genes: SPIBUDDY_RS11090

98. 12-methyl-tetra-decanoyl-ACP:malonyl-[acyl-carrier-protein] C-acyltransferase (decarboxylating), EC 2.3.1.0
   Malonyl-acyl-carrierprotein- + 12-methyl-tetra-decanoyl-ACP => CO2 + ACP + 14-methyl-3-oxo-hexa-decanoyl-ACP  (cytosol)
   Genes: SPIBUDDY_RS02355 and SPIBUDDY_RS02340

99. 14-methyl-3-oxo-hexa-decanoyl-ACP:NADP+ oxidoreductase, EC 1.1.1.0
   NADPH + H+ + 14-methyl-3-oxo-hexa-decanoyl-ACP <=> NADP + 14-methyl-3-hydroxy-hexa-decanoyl-ACP  (cytosol)
   Genes: SPIBUDDY_RS02345 and SPIBUDDY_RS02580 and SPIBUDDY_RS08420 and SPIBUDDY_RS02555 and SPIBUDDY_RS08160

100. 14-methyl-3-hydroxy-hexa-decanoyl-ACP hydro-lyase, EC 4.2.1.0
   14-methyl-3-hydroxy-hexa-decanoyl-ACP => H2O + 14-methyl-trans-hexa-dec-2-enoyl-ACP  (cytosol)

101. 14-methyl-trans-hexa-dec-2-enoyl-ACP:NAD+ oxidoreductase (A-specific), EC 1.3.1.0
   NADH + H+ + 14-methyl-trans-hexa-dec-2-enoyl-ACP => NAD + 14-methyl-hexa-decanoyl-ACP  (cytosol)
   Genes: SPIBUDDY_RS11090

102. citrate hydroxymutase, EC 4.2.1.3
   Citrate <=> Isocitrate  (cytosol)
   Genes: SPIBUDDY_RS06030

103. DNA replication
   => DNA replication  (cytosol)
   Genes: SPIBUDDY_RS00005 and SPIBUDDY_RS15500 and SPIBUDDY_RS14765 and SPIBUDDY_RS01435 and SPIBUDDY_RS01880 and SPIBUDDY_RS11895 and SPIBUDDY_RS06110 and SPIBUDDY_RS10730 and SPIBUDDY_RS13215 and SPIBUDDY_RS09335 and SPIBUDDY_RS00240 and SPIBUDDY_RS05965 and SPIBUDDY_RS11620 and SPIBUDDY_RS07775 and SPIBUDDY_RS09275 and SPIBUDDY_RS14785 and SPIBUDDY_RS00010 and SPIBUDDY_RS03895 and SPIBUDDY_RS06635 and SPIBUDDY_RS06950 and SPIBUDDY_RS11170 and SPIBUDDY_RS07035 and SPIBUDDY_RS00245 and SPIBUDDY_RS15395 and SPIBUDDY_RS15505 and SPIBUDDY_RS07030

104. aminopeptidase, EC 3.4.13.18
   H2O + gly-asp-L <=> Glycine + L-Aspartate  (cytosol)
   Genes: SPIBUDDY_RS07285 or SPIBUDDY_RS15440

105. Gly-Phe aminopeptidase, EC 3.4.11.2
   H2O + Gly-Phe <=> Glycine + L-Phenylalanine  (cytosol)
   Genes: SPIBUDDY_RS07285 or SPIBUDDY_RS15440

106. aminopeptidase, EC 3.4.13.18
   H2O + L-alanylglycine <=> Glycine + L-Alanine  (cytosol)
   Genes: SPIBUDDY_RS07285 or SPIBUDDY_RS15440

107. Gly-Try aminopeptidase, EC 3.4.11.2
   H2O + Gly-Tyr <=> Glycine + L-Tyrosine  (cytosol)
   Genes: SPIBUDDY_RS07285 or SPIBUDDY_RS15440

108. aminopeptidase, EC 3.4.13.18
   H2O + Gly-Gln <=> Glycine + L-Glutamine  (cytosol)
   Genes: SPIBUDDY_RS07285 or SPIBUDDY_RS15440

109. Gly-Cys aminopeptidase, EC 3.4.11.2
   H2O + Gly-Cys <=> Glycine + L-Cysteine  (cytosol)
   Genes: SPIBUDDY_RS07285 or SPIBUDDY_RS15440

110. methionyl aminopeptidase
   H2O + gly-glu-L <=> L-Glutamate + Glycine  (cytosol)
   Genes: SPIBUDDY_RS07285 or SPIBUDDY_RS15440

111. 10-Formyltetrahydrofolate:L-glutamate ligase (ADP-forming), EC 6.3.2.12, 6.3.2.17
   ATP + L-Glutamate + 10-Formyltetrahydrofolate => ADP + Phosphate + H+ + 10-Formyl-THF-L-glutamate  (cytosol)
   Genes: SPIBUDDY_RS09040

112. methionyl aminopeptidase
   H2O + ala-L-glu-L <=> L-Glutamate + L-Alanine  (cytosol)
   Genes: SPIBUDDY_RS07285 or SPIBUDDY_RS15440

113. 4-Hydroxy-L-glutamate:2-oxoglutarate aminotransferase, EC 2.6.1.23
   2-Oxoglutarate + 4-Hydroxy-L-glutamate <=> L-Glutamate + 4-Hydroxy-2-oxoglutarate  (cytosol)
   Genes: SPIBUDDY_RS14760 and SPIBUDDY_RS11230 and SPIBUDDY_RS10295

114. rxn11174
   Pyruvate + L-Glutamate => 2-Oxoglutarate + D-Alanine  (cytosol)

115. menaquinone biosynthesis protein-related, EC 2.5.1.64, 4.1.1.71, 4.1.3.-
   2-Oxoglutarate + H+ + Isochorismate => CO2 + Pyruvate + SHCHC  (cytosol)

116. pyruvate ferredoxin oxidoreductase, EC 1.2.7.1
   CO2 + Acetyl-CoA + H+ + Reducedferredoxin <=> CoA + Pyruvate + Oxidizedferredoxin  (cytosol)
   Genes: SPIBUDDY_RS00320

117. 2-Acetolactate pyruvate-lyase (carboxylating), EC 2.2.1.6
   TPP + ALCTT <=> Pyruvate + 2-Hydroxyethyl-ThPP  (cytosol)
   Genes: SPIBUDDY_RS04830 and SPIBUDDY_RS04790

118. (S)-2-Aceto-2-hydroxybutanoate pyruvate-lyase (carboxylating), EC 2.2.1.6
   2-Oxobutyrate + 2-Hydroxyethyl-ThPP <=> TPP + 2-Aceto-2-hydroxybutanoate  (cytosol)
   Genes: SPIBUDDY_RS04830 and SPIBUDDY_RS04790

119. methionyl aminopeptidase
   H2O + ala-L-Thr-L <=> L-Alanine + L-Threonine  (cytosol)
   Genes: SPIBUDDY_RS07285 or SPIBUDDY_RS15440

120. aminopeptidase, EC 3.4.13.18
   H2O + Ala-Gln <=> L-Alanine + L-Glutamine  (cytosol)
   Genes: SPIBUDDY_RS07285 or SPIBUDDY_RS15440

121. aminopeptidase, EC 3.4.13.18
   H2O + ala-L-asp-L <=> L-Alanine + L-Aspartate  (cytosol)
   Genes: SPIBUDDY_RS07285 or SPIBUDDY_RS15440

122. aminopeptidase, EC 3.4.13.18
   H2O + Ala-His <=> L-Alanine + L-Histidine  (cytosol)
   Genes: SPIBUDDY_RS07285 or SPIBUDDY_RS15440

123. methionyl aminopeptidase
   H2O + H+ + met-L-ala-L <=> L-Alanine + L-Methionine  (cytosol)
   Genes: SPIBUDDY_RS07285 or SPIBUDDY_RS15440

124. aminopeptidase, EC 3.4.13.18
   H2O + Gly-Met <=> Glycine + L-Methionine  (cytosol)
   Genes: SPIBUDDY_RS07285 or SPIBUDDY_RS15440

125. Gly-Leu aminopeptidase, EC 3.4.11.2
   H2O + Gly-Leu <=> Glycine + L-Leucine  (cytosol)
   Genes: SPIBUDDY_RS07285 or SPIBUDDY_RS15440

126. methionyl aminopeptidase
   H2O + gly-asn-L <=> Glycine + L-Asparagine  (cytosol)
   Genes: SPIBUDDY_RS07285 or SPIBUDDY_RS15440

127. para-aminobenzoate synthetase component II
   L-Glutamine + Chorismate => Pyruvate + L-Glutamate + H+ + ABEE  (cytosol)

128. 2-Acetolactate carboxy-lyase, EC 4.1.1.5
   H+ + ALCTT => CO2 + ACTN  (cytosol)
   Genes: SPIBUDDY_RS13610

129. NAD kinase (dTTP), EC 2.7.1.23
   NAD + TTP <=> NADP + H+ + dTDP  (cytosol)
   Genes: SPIBUDDY_RS06370

130. methionyl aminopeptidase
   H2O + gly-pro-L => Glycine + L-Proline  (cytosol)
   Genes: SPIBUDDY_RS07285 or SPIBUDDY_RS15440

131. FACOAL150(anteiso), EC 6.2.1.3
   ATP + CoA + fa4 => PPi + AMP + fa4coa  (cytosol)
   Genes: SPIBUDDY_RS08925 and SPIBUDDY_RS08940 and SPIBUDDY_RS04355 and SPIBUDDY_RS09880 and SPIBUDDY_RS09035

132. NCAIR synthetase and NCAIR mutase
   ATP + H2CO3 + AIR => ADP + Phosphate + H+ + 5'-Phosphoribosyl-4-carboxy-5-aminoimidazole  (cytosol)
   Genes: SPIBUDDY_RS10955

133. 14-methyl-trans-pentadec-2-enoyl-ACP:NAD+ oxidoreductase (A-specific), EC 1.3.1.0
   NADH + H+ + 14-methyl-trans-pentadec-2-enoyl-ACP => NAD + 14-methyl-pentadecanoyl-ACP  (cytosol)
   Genes: SPIBUDDY_RS11090

134. Acetyl-CoA:carbon-dioxide ligase (ADP-forming), EC 6.4.1.2
   Acetyl-CoA + Carboxybiotin-carboxyl-carrier protein => Malonyl-CoA + Holo-[carboxylase]  (cytosol)
   Genes: SPIBUDDY_RS02375 and SPIBUDDY_RS02370

135. 10-methyl-trans-undec-2-enoyl-ACP:NAD+ oxidoreductase (A-specific), EC 1.3.1.0
   NADH + H+ + 10-methyl-trans-undec-2-enoyl-ACP => NAD + 10-methyl-undecanoyl-ACP  (cytosol)
   Genes: SPIBUDDY_RS11090

136. 10-methyl-undecanoyl-ACP:malonyl-[acyl-carrier-protein] C-acyltransferase (decarboxylating), EC 2.3.1.0
   Malonyl-acyl-carrierprotein- + 10-methyl-undecanoyl-ACP => CO2 + ACP + 12-methyl-3-oxo-tridecanoyl-ACP  (cytosol)
   Genes: SPIBUDDY_RS02355 and SPIBUDDY_RS02340

137. 12-methyl-3-oxo-tridecanoyl-ACP:NADP+ oxidoreductase, EC 1.1.1.0
   NADPH + H+ + 12-methyl-3-oxo-tridecanoyl-ACP <=> NADP + 12-methyl-3-hydroxy-tridecanoyl-ACP  (cytosol)
   Genes: SPIBUDDY_RS02345 and SPIBUDDY_RS02580 and SPIBUDDY_RS08420 and SPIBUDDY_RS02555 and SPIBUDDY_RS08160

138. 6-methyl-trans-hept-2-enoyl-ACP:NAD+ oxidoreductase (A-specific), EC 1.3.1.0
   NADH + H+ + 6-methyl-trans-hept-2-enoyl-ACP => NAD + 6-methyl-heptanoyl-ACP  (cytosol)
   Genes: SPIBUDDY_RS11090

139. 6-methyl-heptanoyl-ACP:malonyl-[acyl-carrier-protein] C-acyltransferase (decarboxylating), EC 2.3.1.0
   Malonyl-acyl-carrierprotein- + 6-methyl-heptanoyl-ACP => CO2 + ACP + 8-methyl-3-oxo-nonanoyl-ACP  (cytosol)
   Genes: SPIBUDDY_RS02355 and SPIBUDDY_RS02340

140. 8-methyl-3-oxo-nonanoyl-ACP:NADP+ oxidoreductase, EC 1.1.1.0
   NADPH + H+ + 8-methyl-3-oxo-nonanoyl-ACP <=> NADP + 8-methyl-3-hydroxy-nonanoyl-ACP  (cytosol)
   Genes: SPIBUDDY_RS02345 and SPIBUDDY_RS02580 and SPIBUDDY_RS08420 and SPIBUDDY_RS02555 and SPIBUDDY_RS08160

141. RNA transcription
   => RNA transcription  (cytosol)
   Genes: SPIBUDDY_RS14420 and SPIBUDDY_RS07120 and SPIBUDDY_RS06695 and SPIBUDDY_RS00030 and SPIBUDDY_RS06540 and SPIBUDDY_RS14270 and SPIBUDDY_RS08600 and SPIBUDDY_RS06955 and SPIBUDDY_RS06660 and SPIBUDDY_RS14415 and SPIBUDDY_RS06690

142. alpha-N-arabinofuranosidase, EC 3.2.1.55
   2 H2O + Arabinan => 3 L-Arabinose  (cytosol)
   Genes: SPIBUDDY_RS03675

143. aldehyde dehydrogenase (aminoacetaldehyde, NAD)
   H2O + NAD + Aminoacetaldehyde => NADH + Glycine + 2 H+  (cytosol)
   Genes: SPIBUDDY_RS06305

144. aminopeptidase, EC 3.4.13.18
   H2O + Ala-Leu => L-Alanine + L-Leucine  (cytosol)
   Genes: SPIBUDDY_RS07285 or SPIBUDDY_RS15440

145. FACOAL170(anteiso), EC 6.2.1.3
   ATP + CoA + fa12 => PPi + AMP + fa12coa  (cytosol)
   Genes: SPIBUDDY_RS08925 and SPIBUDDY_RS08940 and SPIBUDDY_RS04355 and SPIBUDDY_RS09880 and SPIBUDDY_RS09035

146. Protein biosynthesis
   => Protein biosynthesis  (cytosol)
   Genes: SPIBUDDY_RS11160 and SPIBUDDY_RS08470 and SPIBUDDY_RS14315 and SPIBUDDY_RS14265 and SPIBUDDY_RS14370 and SPIBUDDY_RS14905 and SPIBUDDY_RS14330 and SPIBUDDY_RS14345 and SPIBUDDY_RS14385 and SPIBUDDY_RS14375 and SPIBUDDY_RS06715 and SPIBUDDY_RS14360 and SPIBUDDY_RS14405 and SPIBUDDY_RS14120 and SPIBUDDY_RS08945 and SPIBUDDY_RS14300 and SPIBUDDY_RS11605 and SPIBUDDY_RS10070 and SPIBUDDY_RS00025 and SPIBUDDY_RS09920 and SPIBUDDY_RS14460 and SPIBUDDY_RS14340 and SPIBUDDY_RS14380 and SPIBUDDY_RS14435 and SPIBUDDY_RS10055 and SPIBUDDY_RS14335 and SPIBUDDY_RS14295 and SPIBUDDY_RS14145 and SPIBUDDY_RS09620 and SPIBUDDY_RS14355 and SPIBUDDY_RS08705 and SPIBUDDY_RS09840 and SPIBUDDY_RS08360 and SPIBUDDY_RS00210 and SPIBUDDY_RS14310 and SPIBUDDY_RS06125 and SPIBUDDY_RS14390 and SPIBUDDY_RS06645 and SPIBUDDY_RS14285 and SPIBUDDY_RS14320 and SPIBUDDY_RS06665 and SPIBUDDY_RS14275 and SPIBUDDY_RS14325 and SPIBUDDY_RS14400 and SPIBUDDY_RS09930 and SPIBUDDY_RS14305 and SPIBUDDY_RS11155 and SPIBUDDY_RS06165 and SPIBUDDY_RS03320 and SPIBUDDY_RS06780 and SPIBUDDY_RS06680 and SPIBUDDY_RS14280 and SPIBUDDY_RS09135 and SPIBUDDY_RS14615 and SPIBUDDY_RS06115 and SPIBUDDY_RS06700 and SPIBUDDY_RS07095 and SPIBUDDY_RS06090 and SPIBUDDY_RS10785 and SPIBUDDY_RS08455 and SPIBUDDY_RS14425 and SPIBUDDY_RS09625 and SPIBUDDY_RS10060 and SPIBUDDY_RS14365 and SPIBUDDY_RS03315 and SPIBUDDY_RS14430 and SPIBUDDY_RS14350

147. teichuronic acid (n=45), unlinked, GalNAc-GlcA repeated
   45 UDPglucuronate + 45 UDP-N-acetyl-D-galactosamine <=> 45 UDP + 45 UMP + teichuronic acid (GlcA + GalNac, 45 repeating unit)  (cytosol)
   Genes: SPIBUDDY_RS01840

148. 2-Acetolactate methylmutase, EC 5.4.99.3
   ALCTT <=> 2-Oxo-3-hydroxyisovalerate  (cytosol)
   Genes: SPIBUDDY_RS04795

149. 3-Oxooctodecanoyl-ACP:malonyl-[acyl-carrier-protein] C-acyltransferase (decarboxylating), EC 2.3.1.0
   hexadecanoyl-acp + Malonyl-acyl-carrierprotein- => CO2 + ACP + 3-Oxooctodecanoyl-ACP  (cytosol)
   Genes: SPIBUDDY_RS02355 and SPIBUDDY_RS02340

150. 3-Hydroxyoctodecanoyl-ACP:NADP+ oxidoreductase, EC 1.1.1.0
   NADPH + H+ + 3-Oxooctodecanoyl-ACP <=> NADP + 3-Hydroxyoctodecanoyl-ACP  (cytosol)
   Genes: SPIBUDDY_RS02345 and SPIBUDDY_RS02580 and SPIBUDDY_RS08420 and SPIBUDDY_RS02555 and SPIBUDDY_RS08160

151. rxn04132
   H2O + 5-Hydroxyisourate => CO2 + H+ + (R)-Allantoin  (cytosol)

152. D-mannose-6-phosphate aldose-ketose-isomerase, EC 5.3.1.8
   D-mannose-6-phosphate <=> D-fructose-6-phosphate  (cytosol)
   Genes: SPIBUDDY_RS04375 and SPIBUDDY_RS02905

153. ATP:D-fructose 6-phosphotransferase, EC 2.7.1.1, 2.7.1.4
   ATP + D-Fructose <=> ADP + H+ + D-fructose-6-phosphate  (cytosol)
   Genes: SPIBUDDY_RS09745

154. diphosphate:D-fructose-6-phosphate 1-phosphotransferase, EC 2.7.1.90
   PPi + D-fructose-6-phosphate <=> Phosphate + H+ + D-fructose-1,6-bisphosphate  (cytosol)
   Genes: SPIBUDDY_RS14750

155. D-glucose-6-phosphate aldose-ketose-isomerase, EC 5.3.1.9
   D-glucose-6-phosphate <=> D-fructose-6-phosphate  (cytosol)
   Genes: SPIBUDDY_RS14715 and SPIBUDDY_RS02885

156. ATP:5-dehydro-2-deoxy-D-gluconate 6-phosphotransferase
   ATP + DKH <=> ADP + H+ + DKHP  (cytosol)
   Genes: SPIBUDDY_RS00355

157. FACOAL140(ISO), EC 6.2.1.3
   ATP + CoA + fa1 => PPi + AMP + fa1coa  (cytosol)
   Genes: SPIBUDDY_RS08925 and SPIBUDDY_RS08940 and SPIBUDDY_RS04355 and SPIBUDDY_RS09880 and SPIBUDDY_RS09035

158. beta-glucosidase (methyl-alpha-D-glucoside), EC 3.2.1.21
   H2O + alpha-Methyl-D-glucoside <=> D-Glucose + Methanol  (cytosol)
   Genes: SPIBUDDY_RS05925 and SPIBUDDY_RS10985 and SPIBUDDY_RS03950 and SPIBUDDY_RS01045

159. D-glucose aldose-ketose-isomerase, EC 5.3.1.5
   D-Glucose <=> D-Fructose  (cytosol)
   Genes: SPIBUDDY_RS04575

160. beta-glucosidase, EC 3.2.1.21
   H2O + beta-Methylglucoside <=> D-Glucose + Methanol  (cytosol)
   Genes: SPIBUDDY_RS05925 and SPIBUDDY_RS10985 and SPIBUDDY_RS03950 and SPIBUDDY_RS01045

161. 4-methyl-trans-pent-2-enoyl-ACP:NAD+ oxidoreductase (A-specific), EC 1.3.1.0
   NADH + H+ + 4-methyl-trans-pent-2-enoyl-ACP => NAD + 4-methyl-pentanoyl-ACP  (cytosol)
   Genes: SPIBUDDY_RS11090

162. 4-methyl-pentanoyl-ACP:malonyl-[acyl-carrier-protein] C-acyltransferase (decarboxylating), EC 2.3.1.0
   Malonyl-acyl-carrierprotein- + 4-methyl-pentanoyl-ACP => CO2 + ACP + 6-methyl-3-oxo-heptanoyl-ACP  (cytosol)
   Genes: SPIBUDDY_RS02355 and SPIBUDDY_RS02340

163. 6-methyl-3-oxo-heptanoyl-ACP:NADP+ oxidoreductase, EC 1.1.1.0
   NADPH + H+ + 6-methyl-3-oxo-heptanoyl-ACP <=> NADP + 6-methyl-3-hydroxy-heptanoyl-ACP  (cytosol)
   Genes: SPIBUDDY_RS02345 and SPIBUDDY_RS02580 and SPIBUDDY_RS08420 and SPIBUDDY_RS02555 and SPIBUDDY_RS08160

164. 12-methyl-trans-tridec-2-enoyl-ACP:NAD+ oxidoreductase (A-specific), EC 1.3.1.0
   NADH + H+ + 12-methyl-trans-tridec-2-enoyl-ACP => NAD + 12-methyl-tridecanoyl-ACP  (cytosol)
   Genes: SPIBUDDY_RS11090

165. 12-methyl-tridecanoyl-ACP:malonyl-[acyl-carrier-protein] C-acyltransferase (decarboxylating), EC 2.3.1.0
   Malonyl-acyl-carrierprotein- + 12-methyl-tridecanoyl-ACP => CO2 + ACP + 14-methyl-3-oxo-pentadecanoyl-ACP  (cytosol)
   Genes: SPIBUDDY_RS02355 and SPIBUDDY_RS02340

166. 14-methyl-3-oxo-pentadecanoyl-ACP:NADP+ oxidoreductase, EC 1.1.1.0
   NADPH + H+ + 14-methyl-3-oxo-pentadecanoyl-ACP <=> NADP + 14-methyl-3-hydroxy-pentadecanoyl-ACP  (cytosol)
   Genes: SPIBUDDY_RS02345 and SPIBUDDY_RS02580 and SPIBUDDY_RS08420 and SPIBUDDY_RS02555 and SPIBUDDY_RS08160

167. Glycerone phosphate phosphohydrolase (alkaline optimum), EC 3.1.3.1, 3.1.3.2
   H2O + Glycerone-phosphate => Phosphate + Glycerone  (cytosol)
   Genes: SPIBUDDY_RS13370

168. FACOAL170(ISO), EC 6.2.1.3
   ATP + CoA + fa11 => PPi + AMP + fa11coa  (cytosol)
   Genes: SPIBUDDY_RS08925 and SPIBUDDY_RS08940 and SPIBUDDY_RS04355 and SPIBUDDY_RS09880 and SPIBUDDY_RS09035

169. FACOAL150(ISO), EC 6.2.1.3
   ATP + CoA + fa3 => PPi + AMP + fa3coa  (cytosol)
   Genes: SPIBUDDY_RS08925 and SPIBUDDY_RS08940 and SPIBUDDY_RS04355 and SPIBUDDY_RS09880 and SPIBUDDY_RS09035

170. Dihydrolipoamide:NAD+ oxidoreductase, EC 1.8.1.4
   NAD + Dihydrolipoamide <=> NADH + H+ + Lipoamide  (cytosol)
   Genes: SPIBUDDY_RS11305 or SPIBUDDY_RS12520

171. 8-methyl-trans-non-2-enoyl-ACP:NAD+ oxidoreductase (A-specific), EC 1.3.1.0
   NADH + H+ + 8-methyl-trans-non-2-enoyl-ACP => NAD + 8-methyl-nonanoyl-ACP  (cytosol)
   Genes: SPIBUDDY_RS11090

172. 8-methyl-nonanoyl-ACP:malonyl-[acyl-carrier-protein] C-acyltransferase (decarboxylating), EC 2.3.1.0
   Malonyl-acyl-carrierprotein- + 8-methyl-nonanoyl-ACP => CO2 + ACP + 10-methyl-3-oxo-undecanoyl-ACP  (cytosol)
   Genes: SPIBUDDY_RS02355 and SPIBUDDY_RS02340

173. 10-methyl-3-oxo-undecanoyl-ACP:NADP+ oxidoreductase, EC 1.1.1.0
   NADPH + H+ + 10-methyl-3-oxo-undecanoyl-ACP <=> NADP + 10-methyl-3-hydroxy-undecanoyl-ACP  (cytosol)
   Genes: SPIBUDDY_RS02345 and SPIBUDDY_RS02580 and SPIBUDDY_RS08420 and SPIBUDDY_RS02555 and SPIBUDDY_RS08160

174. 1,4-alpha-glucan-branching enzyme
   Phosphate + Glycogen <=> Glucose-1-phosphate + glycogen(n-1)  (cytosol)
   Genes: SPIBUDDY_RS14470

175. rxn04133
   H2O + 5-Hydroxyisourate => CO2 + H+ + Allantoin  (cytosol)

176. trans-Octodec-2-enoyl-ACP:NAD+ oxidoreductase (A-specific), EC 1.3.1.0
   NADH + H+ + trans-Octodec-2-enoyl-ACP => NAD + Octodecanoyl-ACP  (cytosol)
   Genes: SPIBUDDY_RS11090

177. palmitoyl-1-acylglycerol-3-phosphate O-acyltransferase, EC 2.3.1.51
   Palmitoyl-CoA + 1-hexadecanoyl-sn-glycerol 3-phosphate => CoA + 1,2-dihexadecanoyl-sn-glycerol 3-phosphate  (cytosol)
   Genes: SPIBUDDY_RS03530 and SPIBUDDY_RS04215 and SPIBUDDY_RS08625

178. coproporphyrinogen oxidase
   2 O2 + 2 H+ + CoproporphyrinogenIII => 2 CO2 + 2 H2O2 + ProtoporphyrinogenIX  (cytosol)

179. 2-octaprenyl-6-methoxyphenol hydroxylase
   O2 + 2-Octaprenyl-6-methoxyphenol => H2O + 2-Octaprenyl-6-methoxy-1,4-benzoquinone  (cytosol)

180. L-Arginine,NADPH:oxygen oxidoreductase (nitric-oxide-forming), EC 1.14.13.39
   NADPH + 3 O2 + 2 L-Arginine => 2 H2O + NADP + H+ + 2 Citrulline + 2 NO  (cytosol)

181. rxn12008, EC 2.5.1.-
   Isopentenyldiphosphate + all-trans-Heptaprenyl diphosphate => PPi + H+ + Farnesylfarnesylgeraniol  (cytosol)

182. Ethanolamine:oxygen oxidoreductase (deaminating), EC 1.4.3.8
   NH3 + H2O2 + Glycolaldehyde => H2O + O2 + Aminoethanol  (cytosol)

183. 4-hydroxy-benzyl-alcohol dehydrogenase
   NAD + 4-Hydroxy-benzylalcohol => NADH + H+ + p-Hydroxybenzaldehyde  (cytosol)

184. Adenosine 3',5'-bisphosphate 3'-phosphohydrolase, EC 3.1.3.7
   H2O + Adenosine 3-5-bisphosphate => Phosphate + AMP  (cytosol)

185. peptide-methionine:thioredoxin-disulfide S-oxidoreductase, EC 1.8.4.12
   H2O + trdox + Peptide-L-methionine <=> trdrd + Peptide-L-methionine (R)-S-oxide  (cytosol)
   Genes: SPIBUDDY_RS05720

186. hydrogen peroxide reductase (thioredoxin), EC 1.11.1.-
   H2O2 + trdrd => 2 H2O + trdox  (cytosol)
   Genes: SPIBUDDY_RS11065 and SPIBUDDY_RS10320

187. S-Adenosyl-L-methionine hydrolase, EC 3.3.1.2
   H+ + 5-Methylthioadenosine + L-Homoserine => H2O + S-Adenosyl-L-methionine  (cytosol)

188. Spermidine synthase
   S-Adenosyl-L-methionine + Putrescine => CO2 + 5-Methylthioadenosine + Spermidine  (cytosol)